Pathway: Glutathione metabolism - Mycobacterium intracellulare subsp. intracellulare
KEGG pathway mid00480
Organism: Mycobacterium intracellulare subsp. intracellulare (Prokaryotes > Bacteria > Actinomycetota > Mycobacterium)
Derived from the reference map by orthology, which does not show that the pathway is active here.
Class: Metabolism > Metabolism of other amino acids

Reactions
- L-Glutamate => gamma-L-Glutamyl-L-cysteine. ATP + L-Glutamate + L-Cysteine <=> ADP + Orthophosphate + gamma-L-Glutamyl-L-cysteine (R00894, EC 6.3.2.2). Catalysed by glutamate---cysteine ligase: MIP_00735; glutamate---cysteine ligase / carboxylate-amine ligase: MIP_07002, MIP_05050.
- 5-Oxoproline => L-Glutamate. ATP + 5-Oxoproline + 2 H2O <=> ADP + Orthophosphate + L-Glutamate (R00251, EC 3.5.2.9). Catalysed by 5-oxoprolinase (ATP-hydrolysing) subunit A: MIP_00923.
- Glutathione => Glutathione disulfide. Hydrogen peroxide + 2 Glutathione <=> Glutathione disulfide + 2 H2O (R00274, EC 1.11.1.9). Catalysed by glutathione peroxidase: MIP_05989.
- Glutathione => Cys-Gly + L-Glutamate. Glutathione + H2O <=> Cys-Gly + L-Glutamate (R00494, EC 3.4.19.13). Catalysed by gamma-glutamyltranspeptidase / glutathione hydrolase: MIP_01099.
- Cys-Gly => Glycine + L-Cysteine. Cys-Gly + H2O <=> L-Cysteine + Glycine (R00899, EC 3.4.11.1, 3.4.11.2). Catalysed by leucyl aminopeptidase: MIP_03156; aminopeptidase N: MIP_02492.
- Glutathione + L-Amino acid => (5-L-Glutamyl)-L-amino acid + Cys-Gly. Glutathione + L-Amino acid <=> Cys-Gly + (5-L-Glutamyl)-L-amino acid (R01262, EC 2.3.2.2). Catalysed by gamma-glutamyltranspeptidase / glutathione hydrolase: MIP_01099.
- R-S-Glutathione => R-S-Cysteinylglycine + L-Glutamate. R-S-Glutathione + H2O <=> R-S-Cysteinylglycine + L-Glutamate (R03916, EC 2.3.2.2). Catalysed by gamma-glutamyltranspeptidase / glutathione hydrolase: MIP_01099.
- R-S-Cysteinylglycine => S-Substituted L-cysteine + Glycine. R-S-Cysteinylglycine + H2O <=> S-Substituted L-cysteine + Glycine (R04951, EC 3.4.11.1, 3.4.11.2). Catalysed by leucyl aminopeptidase: MIP_03156; aminopeptidase N: MIP_02492.
- NADP+ => NADPH. Isocitrate + NADP+ <=> 2-Oxoglutarate + CO2 + NADPH + H+ (R00267, EC 1.1.1.42). Catalysed by isocitrate dehydrogenase: MIP_06293, MIP_06294.
- NADP+ => NADPH. 6-Phospho-D-gluconate + NADP+ <=> D-Ribulose 5-phosphate + CO2 + NADPH + H+ (R01528, EC 1.1.1.44). Catalysed by 6-phosphogluconate dehydrogenase: MIP_01847, MIP_03952.
- NADP+ => NADPH. beta-D-Glucose 6-phosphate + NADP+ <=> D-Glucono-1,5-lactone 6-phosphate + NADPH + H+ (R02736, EC 1.1.1.363, 1.1.1.49). Catalysed by glucose-6-phosphate 1-dehydrogenase: MIP_04773, MIP_01845, MIP_03551.
- Putrescine => Spermidine. S-Adenosylmethioninamine + Putrescine <=> 5'-Methylthioadenosine + Spermidine (R01920, EC 2.5.1.16). Catalysed by spermidine synthase: MIP_04989.
- Cadaverine => Aminopropylcadaverine. S-Adenosylmethioninamine + Cadaverine <=> 5'-Methylthioadenosine + Aminopropylcadaverine (R08359, EC 2.5.1.16). Catalysed by spermidine synthase: MIP_04989.
